Cardiolipin Biosynthesis CL(12:0/12:0/19:0/a-25:0) (SMP0263512)

Organism: Mus musculus
Category: Metabolite Pathway / Metabolic

Summary:
Cardiolipin (CL) is an important component of the inner mitochondrial membrane where it constitutes about 20% of the total lipid composition. It is essential for the optimal function of numerous enzymes that are involved in mitochondrial energy metabolism (Wikipedia). Cardiolipin biosynthesis occurs mainly in the mitochondria, but there also exists an alternative synthesis route for CDP-diacylglycerol that takes place in the endoplasmic reticulum. This second route may supplement this pathway. All membrane-localized enzymes are coloured dark green in the image. First, dihydroxyacetone phosphate (or glycerone phosphate) from glycolysis is used by the cytosolic enzyme glycerol-3-phosphate dehydrogenase [NAD(+)] to synthesize sn-glycerol 3-phosphate. Second, the mitochondrial outer membrane enzyme glycerol-3-phosphate acyltransferase esterifies an acyl-group to the sn-1 position of sn-glycerol 3-phosphate to form 1-acyl-sn-glycerol 3-phosphate (lysophosphatidic acid or LPA). Third, the enzyme 1-acyl-sn-glycerol-3-phosphate acyltransferase converts LPA into phosphatidic acid (PA or 1,2-diacyl-sn-glycerol 3-phosphate) by esterifying an acyl-group to the sn-2 position of the glycerol backbone. PA is then transferred to the inner mitochondrial membrane to continue cardiolipin synthesis. Fourth, magnesium-dependent phosphatidate cytidylyltransferase catalyzes the conversion of PA into CDP-diacylglycerol. Fifth, CDP-diacylglycerol--glycerol-3-phosphate 3-phosphatidyltransferase synthesizes phosphatidylglycerophosphate (PGP). Sixth, phosphatidylglycerophosphatase and protein-tyrosine phosphatase dephosphorylates PGP to form phosphatidylglycerol (PG). Last, cardiolipin synthase catalyzes the synthesis of cardiolipin by transferring a phosphatidyl group from a second CDP-diacylglycerol to PG. It requires a divalent metal cation cofactor.

References:
PMID 3027100, PMID 3755721, PMID 3015943, PMID 1721057, PMID 16682971, PMID 16141072